One subsystem of Path2Models BMID000000142115, a genome-scale metabolic model of Pseudomonas stutzeri CCUG 29243: 37 reactions and 48 genes.
The model assigns no subsystems; reactions are grouped by the KEGG pathway of their KEGG reaction, so a group may be only a fragment of its pathway. Arrows are two-way because the pipeline did not curate directions.

1. Acetyl-CoA:acetyl-CoA C-acetyltransferase, EC 2.3.1.16, 2.3.1.9
   CoA + acetoacetyl-CoA(4-) <=> 2 acetyl-CoA(4-)  (intracellular)
   Genes: A458_04575 or A458_11250 or A458_13290
   KEGG R00238

2. acetyl-CoA:enzyme N6-(dihydrolipoyl)lysine S-acetyltransferase, EC 2.3.1.12
   dihydrolipoylprotein + acetyl-CoA(4-) <=> CoA + [Dihydrolipoyllysine-residue acetyltransferase] S-acetyldihydrolipoyllysine  (intracellular)
   Genes: A458_02195 or A458_02200 or A458_11460
   KEGG R02569

3. R03270, EC 1.2.4.1
   H(+) + [Dihydrolipoyllysine-residue acetyltransferase] S-acetyldihydrolipoyllysine + Thiamine diphosphate <=> 2-Hydroxyethyl-ThPP + Enzyme N6-(lipoyl)lysine  (intracellular)
   Genes: A458_02200 or A458_02195 or A458_11460
   KEGG R03270

4. pyruvate:thiamin diphosphate acetaldehydetransferase (decarboxylating), EC 1.2.4.1, 2.2.1.6, 4.1.1.1
   H(+) + H(+) + pyruvate + Thiamine diphosphate <=> CO(2) + 2-Hydroxyethyl-ThPP  (intracellular)
   Genes: A458_02200 or A458_04390 or A458_04395 or A458_02195 or A458_11460
   KEGG R00014

5. ATP:oxaloacetate carboxy-lyase (transphosphorylating;phosphoenolpyruvate-forming), EC 4.1.1.49
   CO(2) + ADP + phosphoenolpyruvate <=> ATP + oxaloacetate  (intracellular)
   Genes: A458_19965 or A458_14405
   KEGG R00341

6. Pyruvate:carbon-dioxide ligase (ADP-forming), EC 6.4.1.1
   pyruvate + ATP + bicarbonate <=> H(+) + oxaloacetate + ADP + phosphate  (intracellular)
   Genes: A458_20350 or A458_20355 or A458_07325 or A458_07330 or A458_07335
   KEGG R00344

7. phosphate:oxaloacetate carboxy-lyase (adding phosphate;phosphoenolpyruvate-forming), EC 4.1.1.31
   H(+) + oxaloacetate + phosphate <=> CO(2) + H2O + phosphoenolpyruvate  (intracellular)
   Genes: A458_14405 or A458_19965
   KEGG R00345

8. oxaloacetate carboxy-lyase (pyruvate-forming), EC 1.1.1.38, 1.1.1.40, 4.1.1.-, 4.1.1.3
   H(+) + oxaloacetate <=> CO(2) + pyruvate  (intracellular)
   Genes: A458_07325 or A458_07330 or A458_07335 or A458_20350 or A458_20355
   KEGG R00217, R00219

9. (S)-Malate:NADP+ oxidoreductase(oxaloacetate-decarboxylating), EC 1.1.1.38, 1.1.1.39, 1.1.1.40, 4.1.1.3
   CO(2) + pyruvate + NADPH <=> NADP(+) + (S)-malate  (intracellular)
   Genes: A458_18625
   KEGG R00216

10. (S)-malate hydro-lyase (fumarate-forming), EC 4.2.1.2
   H2O + fumarate(2-) <=> (S)-malate  (intracellular)
   Genes: A458_12300 or A458_16015
   KEGG R01082

11. (S)-Malate:(acceptor) oxidoreductase, EC 1.1.5.4, 1.1.99.16
   H(+) + FAD + (S)-malate <=> H(+) + FADH2 + oxaloacetate  (intracellular)
   Genes: A458_16235
   KEGG R01257

12. GTP:oxaloacetate carboxy-lyase (adding GTP;phosphoenolpyruvate-forming), EC 4.1.1.32
   H(+) + oxaloacetate + GTP <=> CO(2) + GDP(2-) + phosphoenolpyruvate  (intracellular)
   Genes: A458_14405 or A458_19965
   KEGG R00431

13. (S)-malate:NAD+ oxidoreductase (decarboxylating), EC 1.1.1.38, 1.1.1.39, 1.1.1.40, 4.1.1.3
   NAD(+) + (S)-malate <=> NADH(2-) + CO(2) + pyruvate  (intracellular)
   Genes: A458_18625
   KEGG R00214

14. pyruvate:ferredoxin 2-oxidoreductase (CoA-acetylating), EC 1.2.7.-, 1.2.7.1
   H(+) + CO(2) + reduced ferredoxin + acetyl-CoA(4-) <=> CoA + oxidized ferredoxin + pyruvate  (intracellular)
   Genes: A458_02195 or A458_02200 or A458_11460
   KEGG R01196

15. ATP:pyruvate 2-O-phosphotransferase, EC 2.7.1.40
   pyruvate + ATP <=> H(+) + ADP + phosphoenolpyruvate  (intracellular)
   Genes: A458_05075 or A458_16000 or A458_05470 or A458_10605
   KEGG R00200

16. ATP:pyruvate,water phosphotransferase, EC 2.7.9.2
   H2O + pyruvate + ATP <=> 2 H(+) + AMP + phosphoenolpyruvate + phosphate  (intracellular)
   Genes: A458_10605 or A458_05075 or A458_16000
   KEGG R00199

17. NTP:pyruvate O2-phosphotransferase, EC 2.7.1.40
   pyruvate + ribonucleoside triphosphate <=> ribonucleoside diphosphate + phosphoenolpyruvate  (intracellular)
   Genes: A458_05075 or A458_16000 or A458_10605
   KEGG R02320

18. ITP:oxaloacetate carboxy-lyase (adding ITP; phosphoenolpyruvate-forming), EC 4.1.1.32, 4.1.1.49
   H(+) + CO(2) + phosphoenolpyruvate + IDP <=> ITP(3-) + oxaloacetate  (intracellular)
   Genes: A458_14405 or A458_19965
   KEGG R00726

19. (R)-Lactate:NAD+ oxidoreductase, EC 1.1.1.28
   H(+) + NADH(2-) + pyruvate <=> (R)-lactate + NAD(+)  (intracellular)
   Genes: A458_20235
   KEGG R00704

20. (R)-S-Lactoylglutathione hydrolase, EC 3.1.2.6
   H(+) + (R)-lactate + glutathione <=> (R)-S-lactoylglutathionate(1-) + H2O  (intracellular)
   Genes: A458_09515
   KEGG R01736

21. (R)-S-Lactoylglutathione methylglyoxal-lyase (isomerizing), EC 4.4.1.5
   methylglyoxal + glutathione <=> (R)-S-lactoylglutathionate(1-)  (intracellular)
   Genes: A458_05655
   KEGG R02530

22. Acetaldehyde:NAD+ oxidoreductase, EC 1.17.1.4, 1.2.1.18, 1.2.1.19, 1.2.1.21, 1.2.1.22, 1.2.1.24, 1.2.1.28, 1.2.1.3, 1.2.1.31, 1.2.1.32, 1.2.1.36, 1.2.1.39, 1.2.1.41, 1.2.1.46, 1.2.1.47, 1.2.1.48, 1.2.1.5, 1.2.1.69, 1.2.1.8, 1.5.1.12
   H2O + acetaldehyde + NAD(+) <=> 2 H(+) + NADH(2-) + acetate  (intracellular)
   Genes: A458_01960 or A458_03050 or A458_10395
   KEGG R00710

23. ATP:acetate phosphotransferase, EC 2.7.2.1, 2.7.2.15
   acetyl phosphate(2-) + ADP <=> acetate + ATP  (intracellular)
   Genes: A458_16120
   KEGG R00315

24. ATP:acetate adenylyltransferase, EC 6.2.1.1
   H(+) + acetate + ATP <=> diphosphate(3-) + acetyl AMP  (intracellular)
   Genes: A458_12170
   KEGG R00316

25. acetyl adenylate:CoA acetyltransferase, EC 6.2.1.1
   H(+) + AMP + acetyl-CoA(4-) <=> CoA + acetyl AMP  (intracellular)
   Genes: A458_12170
   KEGG R00236

26. diphosphate:acetate phosphotransferase, EC 2.7.2.12
   acetyl phosphate(2-) + phosphate <=> diphosphate(3-) + acetate  (intracellular)
   Genes: A458_16120
   KEGG R00320

27. Acetaldehyde:NADP+ oxidoreductase, EC 1.2.1.3, 1.2.1.4, 1.2.1.5
   H2O + NADP(+) + acetaldehyde <=> 2 H(+) + acetate + NADPH  (intracellular)
   Genes: A458_01960 or A458_03050 or A458_10395
   KEGG R00711

28. Acetate:CoA ligase (ADP-forming), EC 6.2.1.13
   CoA + acetate + ATP <=> acetyl-CoA(4-) + ADP + phosphate  (intracellular)
   Genes: A458_12170
   KEGG R00229

29. acetyl-CoA:3-methyl-2-oxobutanoate C-acetyltransferase (thioester-hydrolysing, carboxymethyl-forming), EC 2.3.3.13, 4.1.3.12
   H2O + acetyl-CoA(4-) + 3-methyl-2-oxobutanoate <=> H(+) + CoA + (2S)-2-isopropylmalate(2-)  (intracellular)
   Genes: A458_04465 or A458_05555
   KEGG R01213

30. acetaldehyde:NAD+ oxidoreductase (CoA-acetylating), EC 1.2.1.10
   H(+) + NADH(2-) + acetyl-CoA(4-) <=> CoA + acetaldehyde + NAD(+)  (intracellular)
   Genes: A458_06515
   KEGG R00228

31. enzyme N6-(dihydrolipoyl)lysine:NAD+ oxidoreductase, EC 1.8.1.4
   H(+) + NADH(2-) + Enzyme N6-(lipoyl)lysine <=> dihydrolipoylprotein + NAD(+)  (intracellular)
   Genes: A458_11460 or A458_11465 or A458_11470 or A458_02195 or A458_02200
   KEGG R07618

32. (R)-Lactaldehyde:NAD+ oxidoreductase, EC 1.1.1.21, 1.1.1.78, 1.1.1.79
   H(+) + NADH(2-) + methylglyoxal <=> NAD(+) + (R)-lactaldehyde  (intracellular)
   Genes: A458_08520
   KEGG R02527

33. acetyl-CoA:phosphate acetyltransferase, EC 2.3.1.8
   CoA + acetyl phosphate(2-) <=> acetyl-CoA(4-) + phosphate  (intracellular)
   Genes: A458_16125
   KEGG R00230

34. acetyl-CoA:glyoxylate C-acetyltransferase (thioester-hydrolysing, carboxymethyl-forming), EC 2.3.3.9, 4.1.3.2
   H2O + acetyl-CoA(4-) + glyoxylate <=> H(+) + CoA + (S)-malate  (intracellular)
   Genes: A458_01835 or A458_19205
   KEGG R00472

35. Acetyl-CoA:carbon-dioxide ligase (ADP-forming), EC 6.4.1.2
   H(+) + malonyl-CoA(5-) + ADP + phosphate <=> acetyl-CoA(4-) + ATP + bicarbonate  (intracellular)
   Genes: A458_04310 or A458_04315 or A458_08335 or A458_11875
   KEGG R00742

36. Acetyl-CoA:formate C-acetyltransferase, EC 1.97.1.4, 2.3.1.54
   CoA + pyruvate <=> acetyl-CoA(4-) + formate  (intracellular)
   Genes: A458_02195 or A458_02200 or A458_11460
   KEGG R00212

37. Succinate:ubiquinone oxidoreductase, EC 1.3.5.1
   succinate(2-) + Ubiquinone <=> Ubiquinol + fumarate(2-)  (intracellular)
   Genes: A458_11475 or A458_11480 or A458_11485 or A458_11490
   KEGG R02164

Subsystem: Pyruvate metabolism